A KEGG organism pathway
Organism: Antarcticirhabdus aurantiaca (Prokaryotes > Bacteria > Alphaproteobacteria > Antarcticirhabdus) (part 3 of 3)
Derived from the reference map by orthology, which does not show that the pathway is active here.

## Further reactions
  D-Glyceraldehyde 3-phosphate <=> Glycerone phosphate (R01015, EC 5.3.1.1). Catalysed by triosephosphate isomerase (TIM): tpiA (OXU80_12090).
  D-Glyceraldehyde 3-phosphate <=> 3-Phospho-D-glyceroyl phosphate. D-Glyceraldehyde 3-phosphate + Orthophosphate + NAD+ <=> 3-Phospho-D-glyceroyl phosphate + NADH + H+ (R01061, EC 1.2.1.12). Catalysed by glyceraldehyde 3-phosphate dehydrogenase (phosphorylating): gap (OXU80_08560).
  D-Glyceraldehyde 3-phosphate + D-Fructose 6-phosphate <=> D-Erythrose 4-phosphate + D-Xylulose 5-phosphate. D-Fructose 6-phosphate + D-Glyceraldehyde 3-phosphate <=> D-Erythrose 4-phosphate + D-Xylulose 5-phosphate (R01067, EC 2.2.1.1). Catalysed by transketolase: tkt (OXU80_03285), OXU80_25290, OXU80_25295.
  D-Glyceraldehyde 3-phosphate + Sedoheptulose 7-phosphate <=> D-Xylulose 5-phosphate + D-Ribose 5-phosphate. Sedoheptulose 7-phosphate + D-Glyceraldehyde 3-phosphate <=> D-Ribose 5-phosphate + D-Xylulose 5-phosphate (R01641, EC 2.2.1.1). Catalysed by transketolase: tkt, OXU80_25290, OXU80_25295.
  D-Ribose 5-phosphate <=> 5-Phospho-alpha-D-ribose 1-diphosphate. ATP + D-Ribose 5-phosphate <=> AMP + 5-Phospho-alpha-D-ribose 1-diphosphate (R01049, EC 2.7.6.1). Catalysed by ribose-phosphate pyrophosphokinase: OXU80_07640.
  D-Ribose 5-phosphate <=> D-Ribulose 5-phosphate (R01056, EC 5.3.1.6). Catalysed by ribose 5-phosphate isomerase A: rpiA (OXU80_10780).
  D-Glyceraldehyde 3-phosphate + Sedoheptulose 7-phosphate <=> D-Erythrose 4-phosphate + D-Fructose 6-phosphate. Sedoheptulose 7-phosphate + D-Glyceraldehyde 3-phosphate <=> D-Erythrose 4-phosphate + D-Fructose 6-phosphate (R08575, EC 2.2.1.2). Catalysed by transaldolase: tal (OXU80_05780).
  D-Fructose 6-phosphate <=> D-Fructose 1,6-bisphosphate. D-Fructose 1,6-bisphosphate + H2O <=> D-Fructose 6-phosphate + Orthophosphate (R00762, EC 3.1.3.11). Catalysed by fructose-1,6-bisphosphatase I: OXU80_03280; fructose-1,6-bisphosphatase II / sedoheptulose-1,7-bisphosphatase: glpX (OXU80_11225).
  2-Oxoadipate <=> Glutaryl-CoA. 2-Oxoadipate + CoA + NAD+ <=> Glutaryl-CoA + CO2 + NADH + H+ (R01933, EC 1.2.1.-). Catalysed by dihydrolipoyl dehydrogenase: lpdA; 2-oxoglutarate dehydrogenase E2 component (dihydrolipoamide succinyltransferase): odhB.
  Glutaryl-CoA <=> Crotonoyl-CoA. Glutaryl-CoA + Electron-transferring flavoprotein <=> Crotonoyl-CoA + Reduced electron-transferring flavoprotein + CO2 (R02488, EC 1.3.8.6). Catalysed by glutaryl-CoA dehydrogenase: OXU80_03795, OXU80_26755.
  Indole <=> L-Tryptophan. L-Serine + Indole <=> L-Tryptophan + H2O (R00674, EC 4.2.1.20). Catalysed by tryptophan synthase alpha chain: trpA; tryptophan synthase beta chain: trpB.
  Agmatine <=> Putrescine. Agmatine + H2O <=> Putrescine + Urea (R01157, EC 3.5.3.11). Catalysed by agmatinase: speB (OXU80_15210), speB (OXU80_25130), OXU80_26450, OXU80_26475.
  Propanoyl-CoA <=> (S)-Methylmalonyl-CoA. ATP + Propanoyl-CoA + HCO3- <=> ADP + Orthophosphate + (S)-Methylmalonyl-CoA (R01859, EC 6.4.1.3). Catalysed by propionyl-CoA carboxylase alpha subunit: OXU80_24380; propionyl-CoA carboxylase beta subunit: OXU80_24395.
  Prephenate <=> 3-(4-Hydroxyphenyl)pyruvate. Prephenate + NAD+ <=> 3-(4-Hydroxyphenyl)pyruvate + CO2 + NADH + H+ (R01728, EC 1.3.1.12). Catalysed by cyclohexadieny/prephenate dehydrogenase: OXU80_06500.
  Isocitrate <=> Oxalosuccinate. Isocitrate + NADP+ <=> Oxalosuccinate + NADPH + H+ (R01899, EC 1.1.1.42). Catalysed by isocitrate dehydrogenase: OXU80_10975.
  Oxalosuccinate <=> 2-Oxoglutarate. Oxalosuccinate <=> 2-Oxoglutarate + CO2 (R00268, EC 1.1.1.42). Catalysed by isocitrate dehydrogenase: OXU80_10975.
  (S)-Malate <=> Fumarate. (S)-Malate <=> Fumarate + H2O (R01082, EC 4.2.1.2). Catalysed by fumarate hydratase, class II: fumC (OXU80_23215).
  D-Glucose 1-phosphate <=> alpha-D-Glucose 6-phosphate (R00959, EC 5.4.2.2). Catalysed by phosphoglucomutase: OXU80_23070.
  alpha-D-Glucose 6-phosphate <=> beta-D-Glucose 6-phosphate (R02739, EC 5.3.1.9). Catalysed by glucose-6-phosphate isomerase: pgi (OXU80_23050).
  beta-D-Glucose 6-phosphate <=> D-Glucono-1,5-lactone 6-phosphate. beta-D-Glucose 6-phosphate + NADP+ <=> D-Glucono-1,5-lactone 6-phosphate + NADPH + H+ (R02736, EC 1.1.1.363, 1.1.1.49). Catalysed by glucose-6-phosphate 1-dehydrogenase: zwf (OXU80_00860), zwf (OXU80_21235).
  D-Glucono-1,5-lactone 6-phosphate <=> 6-Phospho-D-gluconate. D-Glucono-1,5-lactone 6-phosphate + H2O <=> 6-Phospho-D-gluconate (R02035, EC 3.1.1.31). Catalysed by 6-phosphogluconolactonase: pgl (OXU80_00855); 6-phosphogluconolactonase: OXU80_12710.
  6-Phospho-D-gluconate <=> D-Ribulose 5-phosphate. 6-Phospho-D-gluconate + NADP+ <=> D-Ribulose 5-phosphate + CO2 + NADPH + H+ (R01528, EC 1.1.1.44). Catalysed by 6-phosphogluconate dehydrogenase: gndA (OXU80_02380), gnd (OXU80_15445).
  6-Phospho-D-gluconate <=> D-Ribulose 5-phosphate. 6-Phospho-D-gluconate + NAD+ <=> D-Ribulose 5-phosphate + CO2 + NADH + H+ (R10221, EC 1.1.1.343). Catalysed by 6-phosphogluconate dehydrogenase: gndA, gnd.
  beta-D-Glucose 6-phosphate <=> D-Glucono-1,5-lactone 6-phosphate. beta-D-Glucose 6-phosphate + NAD+ <=> D-Glucono-1,5-lactone 6-phosphate + NADH + H+ (R10907, EC 1.1.1.363). Catalysed by glucose-6-phosphate 1-dehydrogenase: zwf.
  alpha-D-Glucose 6-phosphate <=> beta-D-Fructose 6-phosphate (R02740, EC 5.3.1.9). Catalysed by glucose-6-phosphate isomerase: pgi.
  alpha-D-Glucose 6-phosphate <=> D-Fructose 6-phosphate (R13199, EC 5.3.1.9). Catalysed by glucose-6-phosphate isomerase: pgi.
  D-Glucose 1-phosphate <=> D-Glucose 6-phosphate (R08639, EC 5.4.2.2). Catalysed by phosphoglucomutase: OXU80_23070.
  D-Glucose 6-phosphate <=> D-Glucose. ATP + D-Glucose <=> ADP + D-Glucose 6-phosphate (R00299, EC 2.7.1.2). Catalysed by glucokinase: OXU80_20500.
  D-Glucono-1,5-lactone <=> D-Gluconic acid. D-Glucono-1,5-lactone + H2O <=> D-Gluconic acid (R01519, EC 3.1.1.17). Catalysed by gluconolactonase: OXU80_00060, OXU80_02815.
  D-Gluconic acid <=> 6-Phospho-D-gluconate. ATP + D-Gluconic acid <=> ADP + 6-Phospho-D-gluconate (R01737, EC 2.7.1.12). Catalysed by gluconokinase: OXU80_06975, OXU80_28315.
  D-Glucose <=> D-Glucono-1,5-lactone. D-Glucose + Ubiquinone <=> D-Glucono-1,5-lactone + Ubiquinol (R06620, EC 1.1.5.2). Catalysed by quinoprotein glucose dehydrogenase: OXU80_18065, OXU80_19045.
  D-Glucose 6-phosphate <=> D-Fructose 6-phosphate (R00771, EC 5.3.1.9). Catalysed by glucose-6-phosphate isomerase: pgi.
  D-Glucose 6-phosphate <=> 1D-myo-Inositol 3-phosphate (R07324, EC 5.5.1.4). Catalysed by myo-inositol-1-phosphate synthase: OXU80_03005.
  1D-myo-Inositol 3-phosphate <=> myo-Inositol. 1D-myo-Inositol 3-phosphate + H2O <=> myo-Inositol + Orthophosphate (R01187, EC 3.1.3.25). Catalysed by myo-inositol-1(or 4)-monophosphatase: OXU80_08620, OXU80_09460, OXU80_23115.
  myo-Inositol <=> 2,4,6/3,5-Pentahydroxycyclohexanone. myo-Inositol + NAD+ <=> 2,4,6/3,5-Pentahydroxycyclohexanone + NADH + H+ (R01183, EC 1.1.1.18). Catalysed by myo-inositol 2-dehydrogenase / D-chiro-inositol 1-dehydrogenase: OXU80_02565, iolG (OXU80_26895).
  2-Deoxy-scyllo-inosamine <=> 3-Amino-2,3-dideoxy-scyllo-inosose. 2-Deoxy-scyllo-inosamine + NAD+ <=> 3-Amino-2,3-dideoxy-scyllo-inosose + NADH + H+ (R08892, EC 1.1.1.329). Catalysed by 2-deoxy-scyllo-inosamine dehydrogenase: OXU80_01100.
  2-Deoxy-scyllo-inosamine <=> 3-Amino-2,3-dideoxy-scyllo-inosose. 2-Deoxy-scyllo-inosamine + NADP+ <=> 3-Amino-2,3-dideoxy-scyllo-inosose + NADPH + H+ (R10130, EC 1.1.1.329). Catalysed by 2-deoxy-scyllo-inosamine dehydrogenase: OXU80_01100.
  Starch <=> D-Glucose 1-phosphate. Starch + Orthophosphate <=> Amylose + D-Glucose 1-phosphate (R02111, EC 2.4.1.1). Catalysed by glycogen phosphorylase: OXU80_23055; 4-alpha-glucanotransferase: malQ (OXU80_17945).
  Starch <=> Maltose + Dextrin. Starch <=> Dextrin + Maltose (R02112, EC 3.2.1.1). Catalysed by maltose alpha-D-glucosyltransferase / alpha-amylase: OXU80_08915, treS (OXU80_17985).
  Maltodextrin <=> Maltose. Maltodextrin + H2O <=> Maltose (R11262, EC 3.2.1.1). Catalysed by maltose alpha-D-glucosyltransferase / alpha-amylase: OXU80_08915, treS.
  L-Homoserine <=> O-Succinyl-L-homoserine. Succinyl-CoA + L-Homoserine <=> CoA + O-Succinyl-L-homoserine (R01777, EC 2.3.1.46). Catalysed by homoserine O-acetyltransferase/O-succinyltransferase: OXU80_06515.
  Succinate <=> Succinyl-CoA. ATP + Succinate + CoA <=> ADP + Orthophosphate + Succinyl-CoA (R00405, EC 6.2.1.5). Catalysed by succinyl-CoA synthetase alpha subunit: sucD (OXU80_28425); succinyl-CoA synthetase beta subunit: sucC (OXU80_28415).
  Succinate <=> Fumarate. Quinone + Succinate <=> Hydroquinone + Fumarate (R02164, EC 1.3.5.1). Catalysed by succinate dehydrogenase flavoprotein subunit: sdhA (OXU80_21250); succinate dehydrogenase iron-sulfur subunit: OXU80_21810; succinate dehydrogenase cytochrome b subunit: sdhC (OXU80_21260); succinate dehydrogenase membrane anchor subunit: sdhD (OXU80_21255).
  L-Threonine <=> Glycine. L-Threonine <=> Glycine + Acetaldehyde (R00751, EC 4.1.2.48). Catalysed by threonine aldolase: OXU80_10160.
  L-Threonine <=> 2-Oxobutanoate. L-Threonine <=> 2-Oxobutanoate + Ammonia (R00996, EC 4.3.1.19). Catalysed by threonine dehydratase: OXU80_08905, ilvA.
  (3R,2'S)-Myxol 2'-alpha-L-fucoside <=> (3S,2'S)-4-Ketomyxol 2'-alpha-L-fucoside. (3R,2'S)-Myxol 2'-alpha-L-fucoside + 2 Reduced acceptor + 2 Oxygen <=> (3S,2'S)-4-Ketomyxol 2'-alpha-L-fucoside + 2 Acceptor + 3 H2O (R07557, EC 1.14.99.64). Catalysed by beta-carotene/zeaxanthin 4-ketolase: OXU80_11185.
  Links Echinenone and 3'-Hydroxyechinenone. Echinenone + 2 Reduced ferredoxin + H+ + Oxygen <=> 3'-Hydroxyechinenone + 2 Oxidized ferredoxin + H2O (R07561, EC 1.14.15.24). Catalysed by beta-carotene 3-hydroxylase: OXU80_11190.
  Links 3'-Hydroxyechinenone and Phoenicoxanthin. 3'-Hydroxyechinenone + 2 Reduced acceptor + 2 Oxygen <=> Phoenicoxanthin + 2 Acceptor + 3 H2O (R07566, EC 1.14.99.64). Catalysed by beta-carotene/zeaxanthin 4-ketolase: OXU80_11185.
  Links 3'-Hydroxyechinenone and Adonixanthin. 3'-Hydroxyechinenone + 2 Reduced ferredoxin + H+ + Oxygen <=> Adonixanthin + 2 Oxidized ferredoxin + H2O (R07569, EC 1.14.15.24). Catalysed by beta-carotene 3-hydroxylase: OXU80_11190.
  Adonixanthin <=> Astaxanthin. Adonixanthin + 2 Reduced acceptor + 2 Oxygen <=> Astaxanthin + 2 Acceptor + 3 H2O (R07573, EC 1.14.99.64). Catalysed by beta-carotene/zeaxanthin 4-ketolase: OXU80_11185.
  Echinenone <=> 3-Hydroxyechinenone. Echinenone + 2 Reduced ferredoxin + H+ + Oxygen <=> 3-Hydroxyechinenone + 2 Oxidized ferredoxin + H2O (R07562, EC 1.14.15.24). Catalysed by beta-carotene 3-hydroxylase: OXU80_11190.
  3-Hydroxyechinenone <=> Phoenicoxanthin. 3-Hydroxyechinenone + 2 Reduced acceptor + 2 Oxygen <=> Phoenicoxanthin + 2 Acceptor + 3 H2O (R07567, EC 1.14.99.63). Catalysed by beta-carotene/zeaxanthin 4-ketolase: OXU80_11185.
  3-Hydroxyechinenone <=> Adonixanthin. 3-Hydroxyechinenone + 2 Reduced ferredoxin + H+ + Oxygen <=> Adonixanthin + 2 Oxidized ferredoxin + H2O (R07570, EC 1.14.15.24). Catalysed by beta-carotene 3-hydroxylase: OXU80_11190.
  Zeaxanthin <=> Adonixanthin. Zeaxanthin + 2 Reduced acceptor + 2 Oxygen <=> Adonixanthin + 2 Acceptor + 3 H2O (R07571, EC 1.14.99.64). Catalysed by beta-carotene/zeaxanthin 4-ketolase: OXU80_11185.
  Zeaxanthin <=> Zeaxanthin diglucoside. Zeaxanthin + 2 UDP-glucose <=> Zeaxanthin diglucoside + 2 UDP (R07574, EC 2.4.1.276). Catalysed by zeaxanthin glucosyltransferase: OXU80_03245.
  Links beta-Cryptoxanthin and 3'-Hydroxyechinenone. beta-Cryptoxanthin + 2 Reduced acceptor + 2 Oxygen <=> 3'-Hydroxyechinenone + 2 Acceptor + 3 H2O (R07564, EC 1.14.99.63). Catalysed by beta-carotene/zeaxanthin 4-ketolase: OXU80_11185.
  beta-Cryptoxanthin <=> 3-Hydroxyechinenone. beta-Cryptoxanthin + 2 Reduced acceptor + 2 Oxygen <=> 3-Hydroxyechinenone + 2 Acceptor + 3 H2O (R07565, EC 1.14.99.64). Catalysed by beta-carotene/zeaxanthin 4-ketolase: OXU80_11185.
  Penicillin <=> Penicilloic acid. Penicillin + H2O <=> Penicilloic acid (R06363, EC 3.5.2.6). Catalysed by beta-lactamase class A: bla (OXU80_23275).
  Fe-coproporphyrin III <=> Coproporphyrin III. Fe-coproporphyrin III + 2 H+ <=> Coproporphyrin III + Fe2+ (R11329, EC 4.99.1.9). Catalysed by protoporphyrin/coproporphyrin ferrochelatase: hemH.
  Aminofructose 6-phosphate <=> Iminoerythrose 4-phosphate. Aminofructose 6-phosphate + D-Ribose 5-phosphate <=> Iminoerythrose 4-phosphate + Sedoheptulose 7-phosphate (R06590, EC 2.2.1.1). Catalysed by transketolase: tkt, OXU80_25290, OXU80_25295.
  Cadaverine <=> 5-Aminopentanal. Cadaverine + H2O + Oxygen <=> 5-Aminopentanal + Ammonia + Hydrogen peroxide (R06740, EC 1.4.3.21). Catalysed by primary-amine oxidase: OXU80_26635.
  AMP <=> ADP. ATP + AMP <=> 2 ADP (R00127, EC 2.7.4.3). Catalysed by adenylate kinase: OXU80_11775.
  IMP <=> 1-(5'-Phosphoribosyl)-5-formamido-4-imidazolecarboxamide. IMP + H2O <=> 1-(5'-Phosphoribosyl)-5-formamido-4-imidazolecarboxamide (R01127, EC 3.5.4.10). Catalysed by phosphoribosylaminoimidazolecarboxamide formyltransferase / IMP cyclohydrolase: purH (OXU80_27885).
  IMP <=> Xanthosine 5'-phosphate. IMP + NAD+ + H2O <=> Xanthosine 5'-phosphate + NADH + H+ (R01130, EC 1.1.1.205). Catalysed by IMP dehydrogenase: guaB (OXU80_19910).
  Xanthosine 5'-phosphate <=> Xanthine. Xanthosine 5'-phosphate + Diphosphate <=> Xanthine + 5-Phospho-alpha-D-ribose 1-diphosphate (R02142, EC 2.4.2.22, 2.4.2.8). Catalysed by hypoxanthine phosphoribosyltransferase: hpt (OXU80_06455); xanthine phosphoribosyltransferase: gpt (OXU80_13870).
  Xanthosine 5'-phosphate <=> Xanthosine. Xanthosine 5'-phosphate + H2O <=> Xanthosine + Orthophosphate (R02719, EC 3.1.3.5). Catalysed by 5'/3'-nucleotidase: surE (OXU80_13375); 5'-nucleotidase / UDP-sugar diphosphatase: OXU80_27800.
  Xanthosine <=> Xanthine. Xanthosine + Orthophosphate <=> Xanthine + alpha-D-Ribose 1-phosphate (R02297, EC 2.4.2.1). Catalysed by purine-nucleoside phosphorylase: OXU80_07080.
  L-Asparagine <=> L-Aspartate. L-Asparagine + H2O <=> L-Aspartate + Ammonia (R00485, EC 3.5.1.1). Catalysed by L-asparaginase: OXU80_16705.
  Sulfate <=> Adenylyl sulfate. ATP + Sulfate <=> Diphosphate + Adenylyl sulfate (R00529, EC 2.7.7.4). Catalysed by sulfate adenylyltransferase subunit 1: cysN (OXU80_23365); sulfate adenylyltransferase subunit 2: cysD (OXU80_23360).
  L-Asparagine <=> L-Aspartate. ATP + L-Aspartate + L-Glutamine + H2O <=> AMP + Diphosphate + L-Asparagine + L-Glutamate (R00578, EC 6.3.5.4). Catalysed by asparagine synthase (glutamine-hydrolysing): OXU80_08985.
  N-Acetylornithine <=> L-Ornithine. N-Acetylornithine + H2O <=> Acetate + L-Ornithine (R00669, EC 3.5.1.16). Catalysed by acetylornithine deacetylase: argE (OXU80_26685).
  Ethanol <=> Acetaldehyde. Ethanol + NADP+ <=> Acetaldehyde + NADPH + H+ (R00746, EC 1.1.1.2). Catalysed by alcohol dehydrogenase (NADP+): OXU80_05210.
  Ethanol <=> Acetaldehyde. Ethanol + NAD+ <=> Acetaldehyde + NADH + H+ (R00754, EC 1.1.1.1). Catalysed by alcohol dehydrogenase: OXU80_04670, OXU80_05640, OXU80_10420; S-(hydroxymethyl)glutathione dehydrogenase / alcohol dehydrogenase: OXU80_15825.
  5-Phosphoribosylamine <=> 5-Phospho-alpha-D-ribose 1-diphosphate. 5-Phosphoribosylamine + Diphosphate + L-Glutamate <=> L-Glutamine + 5-Phospho-alpha-D-ribose 1-diphosphate + H2O (R01072, EC 2.4.2.14). Catalysed by amidophosphoribosyltransferase: purF (OXU80_09500).
  L-Leucine <=> 4-Methyl-2-oxopentanoate. L-Leucine + 2-Oxoglutarate <=> 4-Methyl-2-oxopentanoate + L-Glutamate (R01090, EC 2.6.1.42). Catalysed by branched-chain amino acid aminotransferase: OXU80_07705, OXU80_17030.
  Butanoyl-CoA <=> Crotonoyl-CoA. Butanoyl-CoA + FAD <=> FADH2 + Crotonoyl-CoA (R01175, EC 1.3.8.7). Catalysed by acyl-CoA dehydrogenase: OXU80_25080.
  alpha-D-Glucose <=> beta-D-Glucose (R01602, EC 5.1.3.3). Catalysed by aldose 1-epimerase: OXU80_22830.
  beta-D-Glucose <=> beta-D-Glucose 6-phosphate. ATP + beta-D-Glucose <=> ADP + beta-D-Glucose 6-phosphate (R01600, EC 2.7.1.2). Catalysed by glucokinase: OXU80_20500.
  Apo-[acyl-carrier protein] <=> Acyl-carrier protein. CoA + Apo-[acyl-carrier protein] <=> Adenosine 3',5'-bisphosphate + Acyl-carrier protein (R01625, EC 2.7.8.7). Catalysed by holo-[acyl-carrier protein] synthase: acpS (OXU80_17260).
  alpha-D-Glucose <=> alpha-D-Glucose 6-phosphate. ATP + alpha-D-Glucose <=> ADP + alpha-D-Glucose 6-phosphate (R01786, EC 2.7.1.2). Catalysed by glucokinase: OXU80_20500.
  (S)-3-Hydroxybutanoyl-CoA <=> Acetoacetyl-CoA. (S)-3-Hydroxybutanoyl-CoA + NAD+ <=> Acetoacetyl-CoA + NADH + H+ (R01975, EC 1.1.1.35). Catalysed by 3-hydroxyacyl-CoA dehydrogenase / enoyl-CoA hydratase / 3-hydroxybutyryl-CoA epimerase: OXU80_06215, OXU80_18285.
  N-Acetylornithine <=> N-Acetyl-L-glutamate 5-semialdehyde. N-Acetylornithine + 2-Oxoglutarate <=> N-Acetyl-L-glutamate 5-semialdehyde + L-Glutamate (R02283, EC 2.6.1.11). Catalysed by acetylornithine/N-succinyldiaminopimelate aminotransferase: OXU80_18860.
  Prunasin <=> Mandelonitrile. Prunasin + H2O <=> Mandelonitrile + D-Glucose (R02558, EC 3.2.1.21). Catalysed by beta-glucosidase: OXU80_21805, OXU80_26975.
  (R,R)-Butane-2,3-diol <=> (R)-Acetoin. (R,R)-Butane-2,3-diol + NAD+ <=> (R)-Acetoin + NADH + H+ (R02946, EC 1.1.1.4). Catalysed by (R,R)-butanediol dehydrogenase / meso-butanediol dehydrogenase / diacetyl reductase: OXU80_01080; meso-butanediol dehydrogenase / (S,S)-butanediol dehydrogenase / diacetyl reductase: OXU80_01070, OXU80_25280.
  Prunasin <=> Amygdalin. Prunasin + D-Glucose <=> Amygdalin + H2O (R02985, EC 3.2.1.21). Catalysed by beta-glucosidase: OXU80_21805, OXU80_26975.
  (S)-3-Hydroxybutanoyl-CoA <=> Crotonoyl-CoA. (S)-3-Hydroxybutanoyl-CoA <=> Crotonoyl-CoA + H2O (R03026, EC 4.2.1.150, 4.2.1.17). Catalysed by enoyl-CoA hydratase: OXU80_15585; short-chain-enoyl-CoA hydratase: OXU80_14585; 3-hydroxyacyl-CoA dehydrogenase / enoyl-CoA hydratase / 3-hydroxybutyryl-CoA epimerase: OXU80_06215, OXU80_18285.
  (S)-2-Methylbutanoyl-CoA <=> 2-Methylbut-2-enoyl-CoA. (S)-2-Methylbutanoyl-CoA + Acceptor <=> 2-Methylbut-2-enoyl-CoA + Reduced acceptor (R03172, EC 1.3.8.7). Catalysed by acyl-CoA dehydrogenase: OXU80_25080.
  Links (S)-2-Methylbutanoyl-CoA and CoA. (S)-2-Methylbutanoyl-CoA + Enzyme N6-(dihydrolipoyl)lysine <=> CoA + [Dihydrolipoyllysine-residue (2-methylpropanoyl)transferase] S-(2-methylbutanoyl)dihydrolipoyllysine (R03174, EC 2.3.1.168). Catalysed by 2-oxoisovalerate dehydrogenase E2 component (dihydrolipoyl transacylase): OXU80_28040.
  (S,S)-Butane-2,3-diol <=> (S)-Acetoin. (S,S)-Butane-2,3-diol + NAD+ <=> (S)-Acetoin + NADH + H+ (R03707, EC 1.1.1.76). Catalysed by meso-butanediol dehydrogenase / (S,S)-butanediol dehydrogenase / diacetyl reductase: OXU80_01070, OXU80_25280.
  5-Phosphoribosylamine <=> 5'-Phosphoribosylglycinamide. ATP + 5-Phosphoribosylamine + Glycine <=> ADP + Orthophosphate + 5'-Phosphoribosylglycinamide (R04144, EC 6.3.4.13). Catalysed by phosphoribosylamine---glycine ligase: purD (OXU80_06170).
  5'-Phosphoribosylglycinamide <=> 5'-Phosphoribosyl-N-formylglycinamide. 10-Formyltetrahydrofolate + 5'-Phosphoribosylglycinamide <=> Tetrahydrofolate + 5'-Phosphoribosyl-N-formylglycinamide (R04325, EC 2.1.2.2). Catalysed by phosphoribosylglycinamide formyltransferase 1: purN (OXU80_09805).
  5'-Phosphoribosyl-N-formylglycinamide <=> 2-(Formamido)-N1-(5'-phosphoribosyl)acetamidine. ATP + 5'-Phosphoribosyl-N-formylglycinamide + L-Glutamine + H2O <=> ADP + Orthophosphate + 2-(Formamido)-N1-(5'-phosphoribosyl)acetamidine + L-Glutamate (R04463, EC 6.3.5.3). Catalysed by phosphoribosylformylglycinamidine synthase subunit PurS: purS (OXU80_11060); phosphoribosylformylglycinamidine synthase subunit PurQ / glutaminase: purQ; phosphoribosylformylglycinamidine synthase subunit PurL: purL (OXU80_11025).
  2-(Formamido)-N1-(5'-phosphoribosyl)acetamidine <=> Aminoimidazole ribotide. ATP + 2-(Formamido)-N1-(5'-phosphoribosyl)acetamidine <=> ADP + Orthophosphate + Aminoimidazole ribotide (R04208, EC 6.3.3.1). Catalysed by phosphoribosylformylglycinamidine cyclo-ligase: purM (OXU80_09810).
  Aminoimidazole ribotide <=> 5-Carboxyamino-1-(5-phospho-D-ribosyl)imidazole. ATP + Aminoimidazole ribotide + HCO3- <=> ADP + Orthophosphate + 5-Carboxyamino-1-(5-phospho-D-ribosyl)imidazole (R07404, EC 6.3.4.18). Catalysed by 5-(carboxyamino)imidazole ribonucleotide synthase: OXU80_09425.
  5-Carboxyamino-1-(5-phospho-D-ribosyl)imidazole <=> 1-(5-Phospho-D-ribosyl)-5-amino-4-imidazolecarboxylate (R07405, EC 5.4.99.18). Catalysed by 5-(carboxyamino)imidazole ribonucleotide mutase: purE (OXU80_09430).
  1-(5-Phospho-D-ribosyl)-5-amino-4-imidazolecarboxylate <=> 1-(5'-Phosphoribosyl)-5-amino-4-(N-succinocarboxamide)-imidazole. ATP + 1-(5-Phospho-D-ribosyl)-5-amino-4-imidazolecarboxylate + L-Aspartate <=> ADP + Orthophosphate + 1-(5'-Phosphoribosyl)-5-amino-4-(N-succinocarboxamide)-imidazole (R04591, EC 6.3.2.6). Catalysed by phosphoribosylaminoimidazole-succinocarboxamide synthase: OXU80_11065.
  1-(5'-Phosphoribosyl)-5-amino-4-(N-succinocarboxamide)-imidazole <=> 1-(5'-Phosphoribosyl)-5-amino-4-imidazolecarboxamide. 1-(5'-Phosphoribosyl)-5-amino-4-(N-succinocarboxamide)-imidazole <=> Fumarate + 1-(5'-Phosphoribosyl)-5-amino-4-imidazolecarboxamide (R04559, EC 4.3.2.2). Catalysed by adenylosuccinate lyase: purB (OXU80_11100).
  1-(5'-Phosphoribosyl)-5-amino-4-imidazolecarboxamide <=> 1-(5'-Phosphoribosyl)-5-formamido-4-imidazolecarboxamide. 10-Formyltetrahydrofolate + 1-(5'-Phosphoribosyl)-5-amino-4-imidazolecarboxamide <=> Tetrahydrofolate + 1-(5'-Phosphoribosyl)-5-formamido-4-imidazolecarboxamide (R04560, EC 2.1.2.3). Catalysed by phosphoribosylaminoimidazolecarboxamide formyltransferase / IMP cyclohydrolase: purH.
  (2S,3S)-3-Hydroxy-2-methylbutanoyl-CoA <=> 2-Methylacetoacetyl-CoA. (2S,3S)-3-Hydroxy-2-methylbutanoyl-CoA + NAD+ <=> 2-Methylacetoacetyl-CoA + NADH + H+ (R04203, EC 1.1.1.35). Catalysed by 3-hydroxyacyl-CoA dehydrogenase / enoyl-CoA hydratase / 3-hydroxybutyryl-CoA epimerase: OXU80_06215, OXU80_18285.
  (2S,3S)-3-Hydroxy-2-methylbutanoyl-CoA <=> 2-Methylbut-2-enoyl-CoA. (2S,3S)-3-Hydroxy-2-methylbutanoyl-CoA <=> 2-Methylbut-2-enoyl-CoA + H2O (R04204, EC 4.2.1.17). Catalysed by enoyl-CoA hydratase: OXU80_15585; 3-hydroxyacyl-CoA dehydrogenase / enoyl-CoA hydratase / 3-hydroxybutyryl-CoA epimerase: OXU80_06215, OXU80_18285.
  2-Octaprenyl-6-methoxy-1,4-benzoquinone <=> 2-Octaprenyl-3-methyl-6-methoxy-1,4-benzoquinone. 2-Octaprenyl-6-methoxy-1,4-benzoquinone + S-Adenosyl-L-methionine <=> 2-Octaprenyl-3-methyl-6-methoxy-1,4-benzoquinone + S-Adenosyl-L-homocysteine (R04990). Catalysed by demethylmenaquinone methyltransferase / 2-methoxy-6-polyprenyl-1,4-benzoquinol methylase: OXU80_19345, ubiE.
  2-Octaprenyl-3-methyl-5-hydroxy-6-methoxy-1,4-benzoquinone <=> Ubiquinone-8. 2-Octaprenyl-3-methyl-5-hydroxy-6-methoxy-1,4-benzoquinone + S-Adenosyl-L-methionine <=> Ubiquinone-8 + S-Adenosyl-L-homocysteine (R05614, EC 2.1.1.64). Catalysed by 2-polyprenyl-6-hydroxyphenyl methylase / 3-demethylubiquinone-9 3-methyltransferase: ubiG.
  dTDP-6-deoxy-beta-L-talose <=> dTDP-L-rhamnose (R10279, EC 5.1.3.25). Catalysed by dTDP-L-rhamnose 4-epimerase: OXU80_02985.
  meso-2,3-Butanediol <=> (S)-Acetoin. meso-2,3-Butanediol + NAD+ <=> (S)-Acetoin + NADH + H+ (R10504, EC 1.1.1.-). Catalysed by (R,R)-butanediol dehydrogenase / meso-butanediol dehydrogenase / diacetyl reductase: OXU80_01080.
  meso-2,3-Butanediol <=> (R)-Acetoin. meso-2,3-Butanediol + NAD+ <=> (R)-Acetoin + NADH + H+ (R10505, EC 1.1.1.-). Catalysed by meso-butanediol dehydrogenase / (S,S)-butanediol dehydrogenase / diacetyl reductase: OXU80_01070, OXU80_25280.
  UDP-glucose <=> D-Glucose 1-phosphate. UTP + D-Glucose 1-phosphate <=> Diphosphate + UDP-glucose (R00289, EC 2.7.7.9). Catalysed by UTP--glucose-1-phosphate uridylyltransferase: galU (OXU80_10195).
  D-Fructose <=> D-Fructose 6-phosphate. ATP + D-Fructose <=> ADP + D-Fructose 6-phosphate (R00760, EC 2.7.1.4). Catalysed by fructokinase: OXU80_17085.
  UDP-glucose <=> alpha,alpha'-Trehalose 6-phosphate. UDP-glucose + alpha-D-Glucose 6-phosphate <=> UDP + alpha,alpha'-Trehalose 6-phosphate (R02737, EC 2.4.1.15). Catalysed by trehalose 6-phosphate synthase: OXU80_19270.
  alpha,alpha'-Trehalose 6-phosphate <=> alpha,alpha-Trehalose. alpha,alpha'-Trehalose 6-phosphate + H2O <=> alpha,alpha-Trehalose + Orthophosphate (R02778, EC 3.1.3.12). Catalysed by trehalose 6-phosphate phosphatase: otsB (OXU80_19275).
  Links UDP-glucose and UDP-6-sulfoquinovose. UDP-glucose + Sulfite <=> UDP-6-sulfoquinovose + H2O (R05775, EC 3.13.1.1). Catalysed by UDP-sulfoquinovose synthase: OXU80_25635.
  (S)-3-Methyl-2-oxopentanoic acid + Enzyme N6-(lipoyl)lysine <=> [Dihydrolipoyllysine-residue (2-methylpropanoyl)transferase] S-(2-methylbutanoyl)dihydrolipoyllysine + CO2 (R04225, EC 1.2.4.4). Catalysed by 2-oxoisovalerate dehydrogenase E1 component subunit alpha: OXU80_28030; 2-oxoisovalerate dehydrogenase E1 component subunit beta: OXU80_28035.
  Prephytoene diphosphate <=> all-trans-Phytoene + Diphosphate (R07270, EC 2.5.1.32). Catalysed by 15-cis-phytoene synthase: OXU80_03260, OXU80_13340.
  Enzyme N6-(dihydrolipoyl)lysine + NAD+ <=> Enzyme N6-(lipoyl)lysine + NADH + H+ (R07618, EC 1.8.1.4). Catalysed by dihydrolipoyl dehydrogenase: lpdA.

## Other genes on the map
  OXU80_10220: homospermidine synthase [K00808; EC 2.5.1.44]
  ppdK (OXU80_05325): pyruvate, phosphate dikinase [K01006; EC 2.7.9.1]
  plsX (OXU80_16300): phosphate acyltransferase PlsX [K03621; EC 2.3.1.274]

The pathway described above: Biosynthesis of secondary metabolites - Antarcticirhabdus aurantiaca
KEGG pathway jav01110

## Modules complete in this genome
  Valine/isoleucine biosynthesis, pyruvate => valine / 2-oxobutanoate => isoleucine (M00019)
  Cysteine biosynthesis, serine => cysteine (M00021)
  Shikimate pathway, phosphoenolpyruvate + erythrose-4P => chorismate (M00022)
  Tryptophan biosynthesis, chorismate => tryptophan (M00023)
  C10-C20 isoprenoid biosynthesis, bacteria (M00364)
  Histidine biosynthesis, PRPP => histidine (M00026)
  Glyoxylate cycle (M00012)
  Threonine biosynthesis, aspartate => homoserine => threonine (M00018)
  C5 isoprenoid biosynthesis, non-mevalonate pathway (M00096)
  Lycopene biosynthesis, geranylgeranyl-PP => lycopene (M00097)
  Trehalose biosynthesis, D-glucose-1P => trehalose (M00565)
  Leucine biosynthesis, 2-oxoisovalerate => 2-oxoisocaproate (M00432)
  dTDP-L-Rha biosynthesis, Glc-1P => dTDP-L-Rha (M00793)
  Astaxanthin biosynthesis, beta-carotene => astaxanthin (M01044)
  Zeaxanthin biosynthesis, lycopene => beta-carotene => zeaxanthin (M01045)

## Related pathways
  Glycolysis / Gluconeogenesis; Citrate cycle (TCA cycle); Pentose phosphate pathway; Ascorbate and aldarate metabolism; Mycolic acid biosynthesis; Ubiquinone and other terpenoid-quinone biosynthesis; Arginine biosynthesis; Purine metabolism; Alanine, aspartate and glutamate metabolism; Glycine, serine and threonine metabolism; Monobactam biosynthesis; Cysteine and methionine metabolism; Valine, leucine and isoleucine degradation; Valine, leucine and isoleucine biosynthesis; Lysine biosynthesis; Carbapenem biosynthesis; Histidine metabolism; Tryptophan metabolism; Phenylalanine, tyrosine and tryptophan biosynthesis; Novobiocin biosynthesis; Phosphonate and phosphinate metabolism; Cyanoamino acid metabolism; Starch and sucrose metabolism; Streptomycin biosynthesis; Polyketide sugar unit biosynthesis; Neomycin, kanamycin and gentamicin biosynthesis; Acarbose and validamycin biosynthesis; Glycerophospholipid metabolism; Glyoxylate and dicarboxylate metabolism; Butanoate metabolism; Riboflavin metabolism; Pantothenate and CoA biosynthesis; Porphyrin metabolism; Terpenoid backbone biosynthesis; Carotenoid biosynthesis; Biosynthesis of various plant secondary metabolites
